One subsystem of S49_minglc_871_04-11-2021 (andreas-wagner-uzh/community-assembly-2022), a genome-scale metabolic model of an organism or community that the file does not name: 6 reactions.
The model file names no subsystems; reactions are grouped by the subsystem or pathway that their identifiers have in BiGG, VMH, KEGG or MetaCyc, so a group may be only a fragment of its pathway.

reaction | equation | compartment | EC | gene rule | PMID
2-Oxoadipate:lipoamde 2-oxidoreductase(decarboxylating and | NAD + CoA + 2-Oxoadipate => NADH + CO2 + H+ + Glutaryl-CoA | cytosol | - | - | -
rxn02743 | H2O + o-Aminomuconate => NH3 + 4-Oxalocrotonate | cytosol | - | - | -
N-Formyl-L-kynurenine amidohydrolase | H2O + N-Formylkynurenine => for + L-Kynurenine | cytosol | - | - | -
L-Kynurenine hydrolase | H2O + L-Kynurenine => L-Alanine + anth | cytosol | - | - | -
Anthranilate,tetrahydrobiopterin:oxygen oxidoreductase | O2 + anth + Tetrahydrobiopterin => H2O + Dihydrobiopterin + 3-Hydroxyanthranilate | cytosol | - | - | -
L-Tryptophan,tetrahydrobiopterin:oxygen oxidoreductase | O2 + L-Tryptophan + Tetrahydrobiopterin => H2O + Dihydrobiopterin + 5-Hydroxy-L-tryptophan | cytosol | - | - | -

Subsystem: Tryptophan metabolism